One subsystem of AGORA2 Staphylococcus aureus M0001, a genome-scale metabolic model of Staphylococcus aureus M0001, version 2.01: 33 reactions and 26 genes.

1. (S)-2-methylbutanoyl-CoA:enzyme N6-(dihydrolipoyl)lysine S-(2-methylbutanoyl)transferase, EC 2.3.1.168
   2-methylbutanoyl-CoA(4-) + dihydrolipoamide <-> S-(2-Methylbutanoyl)-dihydrolipoamide + Coenzyme A  (cytosol)
   Genes: SWC_RS09265

2. 3-methylbutanoyl-CoA:enzyme N6-(dihydrolipoyl)lysine, EC 2.3.1.168
   dihydrolipoamide + Isovaleryl-CoA <-> S-(2-Methylbutanoyl)-dihydrolipoamide + Coenzyme A  (cytosol)
   Genes: SWC_RS09265

3. LPAMMBT2, EC 1.2.4.4
   2-Methyl-1-hydroxybutyl-TPP + lipoamide <-> S-(2-Methylbutanoyl)-dihydrolipoamide + Thiamine diphosphate  (cytosol)
   Genes: SWC_RS09270 and SWC_RS09275

4. Branched-chain alpha-keto acid dehydrogenase, E1 component, beta subunit (EC 1.2.4.4)
   3-methyl-2-oxobutanoate + proton + Thiamine diphosphate -> 2-Methyl-1-hydroxypropyl-TPP + Carbon dioxide  (cytosol)
   Genes: SWC_RS09270 and SWC_RS09275

5. LPAMMPT, EC 1.2.4.4
   2-Methyl-1-hydroxypropyl-TPP + lipoamide <-> S-(2-Methylpropanoyl)-dihydrolipoamide + Thiamine diphosphate  (cytosol)
   Genes: SWC_RS09270 and SWC_RS09275

6. 2-methylpropanoyl-coa[c]:enzyme N6-(dihydrolipoyl)lysine, EC 2.3.1.168
   dihydrolipoamide + isobutyryl-CoA(4-) <-> S-(2-Methylpropanoyl)-dihydrolipoamide + Coenzyme A  (cytosol)
   Genes: SWC_RS09265

7. 3 methyl 2 oxopentanoate decarboxylase, EC 1.2.4.4
   3-methyl-2-oxopentanoate + proton + Thiamine diphosphate -> 2-Methyl-1-hydroxybutyl-TPP + Carbon dioxide  (cytosol)
   Genes: SWC_RS09270 and SWC_RS09275

8. 4-methyl-2-oxopentanoate decarboxylase, EC 1.2.4.4
   4-methyl-2-oxopentanoate + proton + Thiamine diphosphate -> 3-Methyl-1-hydroxybutyl-TPP + Carbon dioxide  (cytosol)
   Genes: SWC_RS09270 and SWC_RS09275

9. LPAMMBT, EC 1.2.4.4
   3-Methyl-1-hydroxybutyl-TPP + lipoamide <-> S-(3-Methylbutanoyl)-dihydrolipoamide + Thiamine diphosphate  (cytosol)
   Genes: SWC_RS09275 and SWC_RS09270

10. (S)-2-Aceto-2-hydroxybutanoate pyruvate-lyase (carboxylating), EC 2.2.1.6
   2-Oxobutanoate + Hydroxy ethyl Thiamin diphosphate <-> (S)-2-Aceto-2-hydroxybutanoate + Thiamine diphosphate  (cytosol)
   Genes: 1157004.3.2695_6.peg or 1157004.3.2696_7.peg

11. (S)-2-Aceto-2-hydroxybutanoate isomerase, EC 1.1.1.86, 5.4.99.3
   (S)-2-Aceto-2-hydroxybutanoate <-> (R)-3-Hydroxy-3-methyl-2-oxopentanoate  (cytosol)
   Genes: SWC_RS17330

12. (R)-2,3-Dihydroxy-3-methylpentanoate:NADP+ oxidoreductase, EC 1.1.1.86
   (R)-2,3-Dihydroxy-3-methylpentanoate + Nicotinamide adenine dinucleotide phosphate <-> (R)-3-Hydroxy-3-methyl-2-oxopentanoate + proton + Nicotinamide adenine dinucleotide phosphate - reduced  (cytosol)
   Genes: SWC_RS17330

13. ketol-acid reductoisomerase (2-Acetolactate), EC 1.1.1.86
   (S)-2-Aceto-2-hydroxybutanoate + proton + Nicotinamide adenine dinucleotide phosphate - reduced <-> (R)-2,3-Dihydroxy-3-methylpentanoate + Nicotinamide adenine dinucleotide phosphate  (cytosol)
   Genes: 1157004.3.2697.peg

14. Dihydroxy-acid dehydratase (2,3-dihydroxy-3-methylpentanoate), EC 4.2.1.9
   (R)-2,3-Dihydroxy-3-methylpentanoate -> 3-methyl-2-oxopentanoate + Water  (cytosol)
   Genes: 1157004.3.2694.peg

15. Isoleucine Transaminase, EC 2.6.1.42
   2-Oxoglutarate + L-isoleucine <-> 3-methyl-2-oxopentanoate + L-glutamate  (cytosol)
   Genes: 1157004.3.1184_18.peg

16. Leucine Transaminase, EC 2.6.1.42, 2.6.1.6, 2.6.1.67
   2-Oxoglutarate + L-leucine <-> 4-methyl-2-oxopentanoate + L-glutamate  (cytosol)
   Genes: 1157004.3.1184_18.peg

17. Valine Transaminase, EC 2.6.1.42, 2.6.1.6
   2-Oxoglutarate + L-valine <-> 3-methyl-2-oxobutanoate + L-glutamate  (cytosol)
   Genes: 1157004.3.1184_18.peg

18. 3-methyl-2-oxobutanoate synthase, EC 2.3.3.13, 4.1.3.12
   3-Carboxy-3-hydroxy-4-methylpentanoate + Coenzyme A + proton <-> 3-methyl-2-oxobutanoate + Acetyl-CoA + Water  (cytosol)
   Genes: 1157004.3.2698.peg

19. pyruvatethiamin diphosphate acetaldehydetransferase, EC 2.2.1.6
   proton + Pyruvate + Thiamine diphosphate -> Carbon dioxide + Hydroxy ethyl Thiamin diphosphate  (cytosol)
   Genes: SWC_RS15790 or (SWC_RS17325 and SWC_RS17320) or SWC_RS12455 or (SWC_RS07145 and SWC_RS07150)

20. 2-Acetolactate pyruvate-lyase (carboxylating), EC 2.2.1.6
   (S)-2-Acetolactate + Thiamine diphosphate <-> Hydroxy ethyl Thiamin diphosphate + Pyruvate  (cytosol)
   Genes: 1157004.3.2695_6.peg or 1157004.3.2696_7.peg

21. Lipoamide synthase, EC 1.2.4.1
   S-Acetyldihydrolipoamide + Thiamine diphosphate -> Hydroxy ethyl Thiamin diphosphate + lipoamide  (cytosol)
   Genes: SWC_RS07145 and SWC_RS07150

22. (S)-2-methylbutanoyl-CoA:oxygen 2,3-oxidoreductase, EC 1.3.8.1
   2 2-methylbutanoyl-CoA(4-) + O2 -> 2 2-methylcrotonoyl-CoA(4-) + 2 Water  (cytosol)
   Genes: SWC_RS15725 or SWC_RS12820

23. dihydroxy-acid dehydratase (2,3-dihydroxy-3-methylbutanoate), EC 4.2.1.9
   (R)-2,3-Dihydroxy-3-methylbutanoate -> 3-methyl-2-oxobutanoate + Water  (cytosol)
   Genes: 1157004.3.2694.peg

24. 3 hydroxyisobutyrate dehydrogenase, EC 1.1.1.31
   3-hydroxy-2-methylpropanoate + Nicotinamide adenine dinucleotide -> 2-methyl-3-oxopropanoate + proton + Nicotinamide adenine dinucleotide - reduced  (cytosol)
   Genes: SWC_RS16005 or SWC_RS13125

25. (2R,3S)-3-methylmalate:NAD+ oxidoreductase
   D-erythro-3-Methylmalate + Nicotinamide adenine dinucleotide -> 2-Oxobutanoate + Carbon dioxide + Nicotinamide adenine dinucleotide - reduced  (cytosol)
   Genes: 1157004.3.2699.peg

26. 3-isopropylmalate dehydrogenase (EC 1.1.1.85)
   3-Carboxy-2-hydroxy-4-methylpentanoate + Nicotinamide adenine dinucleotide <-> 3-Carboxy-4-methyl-2-oxopentanoate + proton + Nicotinamide adenine dinucleotide - reduced  (cytosol)
   Genes: 1157004.3.2699.peg

27. 2-Oxo-4-methyl-3-carboxypentanoate decarboxylation, EC 1.1.1.85
   3-Carboxy-4-methyl-2-oxopentanoate + proton -> 4-methyl-2-oxopentanoate + Carbon dioxide  (cytosol)

28. 3-isopropylmalate dehydratase, EC 4.2.1.33
   3-Carboxy-2-hydroxy-4-methylpentanoate <-> 2-Isopropylmaleate + Water  (cytosol)
   Genes: 1157004.3.2700_15.peg or 1157004.3.2701_16.peg

29. 2-isopropylmalate hydratase, EC 4.2.1.33
   2-Isopropylmaleate + Water <-> 3-Carboxy-3-hydroxy-4-methylpentanoate  (cytosol)
   Genes: 1157004.3.2700_15.peg or 1157004.3.2701_16.peg

30. ketol-acid reductoisomerase (2,3-dihydroxy-3-methylbutanoate), EC 1.1.1.86
   (R)-2,3-Dihydroxy-3-methylbutanoate + Nicotinamide adenine dinucleotide phosphate <-> (S)-2-Acetolactate + proton + Nicotinamide adenine dinucleotide phosphate - reduced  (cytosol)
   Genes: 1157004.3.2697.peg

31. (S)-2-Acetolactate isomerase, EC 5.4.99.3, 1.1.1.86
   (S)-2-Acetolactate <-> 2-Oxo-3-hydroxyisovalerate  (cytosol)
   Genes: 1157004.3.2697.peg

32. ketol-acid reductoisomerase (2,3-dihydroxy-3-methylbutanoate), EC 1.1.1.86
   (R)-2,3-Dihydroxy-3-methylbutanoate + Nicotinamide adenine dinucleotide phosphate <-> 2-Oxo-3-hydroxyisovalerate + proton + Nicotinamide adenine dinucleotide phosphate - reduced  (cytosol)
   Genes: 1157004.3.2697.peg

33. 2-Methylacetyl-CoA thiolase, EC 2.3.1.16
   2-methylacetoacetyl-CoA(4-) + Coenzyme A -> Acetyl-CoA + Propanoyl-CoA  (cytosol)
   Genes: SWC_RS04455 or SWC_RS16000 or SWC_RS16590

Subsystem: Valine, leucine, and isoleucine metabolism